The Consensus Genome-Scale Metabolic Model of Yeast (hongzhonglu/digital_cell_course): Transport [c, erm]
Organism: Saccharomyces cerevisiae S288C
72 reactions and 3 genes.

1. laurate transport, cytoplasm-ER membrane (r_3508)
   laurate [cytoplasm] ⇌ laurate [endoplasmic reticulum membrane]
   MetaNetX MNXR135773

2. myristate transport, cytoplasm-ER membrane (r_3509)
   myristate [cytoplasm] ⇌ myristate [endoplasmic reticulum membrane]
   MetaNetX MNXR128297

3. palmitate transport, cytoplasm-ER membrane (r_3510)
   palmitate [cytoplasm] ⇌ palmitate [endoplasmic reticulum membrane]
   MetaNetX MNXR99101

4. palmitoleate transport, cytoplasm-ER membrane (r_3511)
   palmitoleate [cytoplasm] ⇌ palmitoleate [endoplasmic reticulum membrane]

5. stearate transport, cytoplasm-ER membrane (r_3512)
   stearate [cytoplasm] ⇌ stearate [endoplasmic reticulum membrane]
   MetaNetX MNXR99109

6. oleate transport, cytoplasm-ER membrane (r_3513)
   oleate [cytoplasm] ⇌ oleate [endoplasmic reticulum membrane]
   MetaNetX MNXR99110

7. malonyl-CoA transport, cytoplasm-ER membrane (r_3514)
   malonyl-CoA [cytoplasm] ⇌ malonyl-CoA [endoplasmic reticulum membrane]

8. lauroyl-CoA transport, cytoplasm-ER membrane (r_3515)
   lauroyl-CoA [cytoplasm] ⇌ lauroyl-CoA [endoplasmic reticulum membrane]

9. myristoyl-CoA transport, cytoplasm-ER membrane (r_3516)
   myristoyl-CoA [cytoplasm] ⇌ myristoyl-CoA [endoplasmic reticulum membrane]

10. palmitoyl-CoA transport, cytoplasm-ER membrane (r_3517)
   palmitoyl-CoA [cytoplasm] ⇌ palmitoyl-CoA [endoplasmic reticulum membrane]
   MetaNetX MNXR103046

11. palmitoleoyl-CoA transport, cytoplasm-ER membrane (r_3518)
   palmitoleoyl-CoA(4-) [cytoplasm] ⇌ palmitoleoyl-CoA(4-) [endoplasmic reticulum membrane]

12. stearoyl-CoA transport, cytoplasm-ER membrane (r_3519)
   stearoyl-CoA [cytoplasm] ⇌ stearoyl-CoA [endoplasmic reticulum membrane]
   MetaNetX MNXR104598

13. oleoyl-CoA transport, cytoplasm-ER membrane (r_3520)
   oleoyl-CoA [cytoplasm] ⇌ oleoyl-CoA [endoplasmic reticulum membrane]
   MetaNetX MNXR128426

14. icosanoyl-CoA transport, cytoplasm-ER membrane (r_3521)
   icosanoyl-CoA [cytoplasm] ⇌ icosanoyl-CoA [endoplasmic reticulum membrane]

15. docosanoyl-CoA transport, cytoplasm-ER membrane (r_3522)
   docosanoyl-CoA [cytoplasm] ⇌ docosanoyl-CoA [endoplasmic reticulum membrane]

16. tetracosanoyl-CoA transport, cytoplasm-ER membrane (r_3523)
   tetracosanoyl-CoA [cytoplasm] ⇌ tetracosanoyl-CoA [endoplasmic reticulum membrane]
   MetaNetX MNXR137463

17. hexacosanoyl-CoA transport, cytoplasm-ER membrane (r_3524)
   hexacosanoyl-CoA [cytoplasm] ⇌ hexacosanoyl-CoA [endoplasmic reticulum membrane]
   MetaNetX MNXR124347

18. H+ transport, cytoplasm-ER membrane (r_3525)
   H+ [cytoplasm] ⇌ H+ [endoplasmic reticulum membrane]
   MetaNetX MNXR100765

19. H2O transport, cytoplasm-ER membrane (r_3526)
   H2O [cytoplasm] ⇌ H2O [endoplasmic reticulum membrane]
   Genes: AQY2 or AQY1
   MetaNetX MNXR98641

20. CO2 transport, cytoplasm-ER membrane (r_3527)
   carbon dioxide [cytoplasm] ⇌ carbon dioxide [endoplasmic reticulum membrane]
   MetaNetX MNXR96810

21. coenzyme A transport, cytoplasm-ER membrane (r_3528)
   coenzyme A [cytoplasm] ⇌ coenzyme A [endoplasmic reticulum membrane]
   MetaNetX MNXR96815

22. NADPH transport, cytoplasm-ER membrane (r_3529)
   NADPH [cytoplasm] ⇌ NADPH [endoplasmic reticulum membrane]
   MetaNetX MNXR101894

23. NADP(+) transport, cytoplasm-ER membrane (r_3530)
   NADP(+) [cytoplasm] ⇌ NADP(+) [endoplasmic reticulum membrane]
   MetaNetX MNXR101896

24. O2 transport, cytoplasm-ER membrane (r_3531)
   oxygen [cytoplasm] ⇌ oxygen [endoplasmic reticulum membrane]
   MetaNetX MNXR102090

25. NADH transport, cytoplasm-ER membrane (r_3532)
   NADH [cytoplasm] ⇌ NADH [endoplasmic reticulum membrane]
   MetaNetX MNXR101881

26. NAD transport, cytoplasm-ER membrane (r_3533)
   NAD [cytoplasm] ⇌ NAD [endoplasmic reticulum membrane]
   MetaNetX MNXR101900

27. glycerol 3-phosphate transport, cytoplasm-ER membrane (r_3534)
   glycerol 3-phosphate [cytoplasm] ⇌ glycerol 3-phosphate [endoplasmic reticulum membrane]
   MetaNetX MNXR100308

28. dihydroxyacetone phosphate transport, cytoplasm-ER membrane (r_3535)
   dihydroxyacetone phosphate [cytoplasm] ⇌ dihydroxyacetone phosphate [endoplasmic reticulum membrane]
   MetaNetX MNXR97366

29. diphosphate transport, cytoplasm-ER membrane (r_3536)
   diphosphate [cytoplasm] ⇌ diphosphate [endoplasmic reticulum membrane]
   MetaNetX MNXR103112

30. phosphate transport, cytoplasm-ER membrane (r_3537)
   phosphate [cytoplasm] ⇌ phosphate [endoplasmic reticulum membrane]
   MetaNetX MNXR102871

31. CTP transport, cytoplasm-ER membrane (r_3538)
   CTP [cytoplasm] ⇌ CTP [endoplasmic reticulum membrane]
   MetaNetX MNXR96946

32. CDP transport, cytoplasm-ER membrane (r_3539)
   CDP [cytoplasm] ⇌ CDP [endoplasmic reticulum membrane]
   MetaNetX MNXR96562

33. CMP transport, cytoplasm-ER membrane (r_3540)
   CMP [cytoplasm] ⇌ CMP [endoplasmic reticulum membrane]
   MetaNetX MNXR96806

34. CDP-ethanolamine transport, cytoplasm-ER membrane (r_3541)
   CDP-ethanolamine [cytoplasm] ⇌ CDP-ethanolamine [endoplasmic reticulum membrane]

35. CDP-choline transport, cytoplasm-ER membrane (r_3542)
   CDP-choline [cytoplasm] ⇌ CDP-choline [endoplasmic reticulum membrane]
   MetaNetX MNXR105436

36. ATP transport, cytoplasm-ER membrane (r_3543)
   ATP [cytoplasm] ⇌ ATP [endoplasmic reticulum membrane]
   MetaNetX MNXR96140

37. AMP transport, cytoplasm-ER membrane (r_3544)
   AMP [cytoplasm] ⇌ AMP [endoplasmic reticulum membrane]
   MetaNetX MNXR95830

38. L-serine transport, cytoplasm-ER membrane (r_3545)
   L-serine [cytoplasm] ⇌ L-serine [endoplasmic reticulum membrane]
   Genes: GAP1
   MetaNetX MNXR104354

39. myo-inositol transport, cytoplasm-ER membrane (r_3546)
   myo-inositol [cytoplasm] ⇌ myo-inositol [endoplasmic reticulum membrane]
   MetaNetX MNXR100848

40. S-adenosyl-L-methionine transport, cytoplasm-ER membrane (r_3547)
   S-adenosyl-L-methionine [cytoplasm] ⇌ S-adenosyl-L-methionine [endoplasmic reticulum membrane]
   MetaNetX MNXR95809

41. S-adenosyl-L-homocysteine transport, cytoplasm-ER membrane (r_3548)
   S-adenosyl-L-homocysteine [cytoplasm] ⇌ S-adenosyl-L-homocysteine [endoplasmic reticulum membrane]
   MetaNetX MNXR95626

42. episterol transport, cytoplasm-ER membrane (r_3549)
   episterol [cytoplasm] ⇌ episterol [endoplasmic reticulum membrane]
   MetaNetX MNXR97944

43. fecosterol transport, cytoplasm-ER membrane (r_3550)
   fecosterol [cytoplasm] ⇌ fecosterol [endoplasmic reticulum membrane]
   MetaNetX MNXR99529

44. lanosterol transport, cytoplasm-ER membrane (r_3551)
   lanosterol [cytoplasm] ⇌ lanosterol [endoplasmic reticulum membrane]
   MetaNetX MNXR101014

45. ergosterol transport, cytoplasm-ER membrane (r_3552)
   ergosterol [cytoplasm] ⇌ ergosterol [endoplasmic reticulum membrane]
   MetaNetX MNXR97950

46. zymosterol transport, cytoplasm-ER membrane (r_3553)
   zymosterol [cytoplasm] ⇌ zymosterol [endoplasmic reticulum membrane]
   MetaNetX MNXR105285

47. diglyceride (1-16:0, 2-16:1) transport, cytoplasm-ER membrane (r_3554)
   diglyceride (1-16:0, 2-16:1) [cytoplasm] ⇌ diglyceride (1-16:0, 2-16:1) [endoplasmic reticulum membrane]

48. diglyceride (1-16:1, 2-16:1) transport, cytoplasm-ER membrane (r_3555)
   diglyceride (1-16:1, 2-16:1) [cytoplasm] ⇌ diglyceride (1-16:1, 2-16:1) [endoplasmic reticulum membrane]

49. diglyceride (1-18:0, 2-16:1) transport, cytoplasm-ER membrane (r_3556)
   diglyceride (1-18:0, 2-16:1) [cytoplasm] ⇌ diglyceride (1-18:0, 2-16:1) [endoplasmic reticulum membrane]

50. diglyceride (1-18:1, 2-16:1) transport, cytoplasm-ER membrane (r_3557)
   diglyceride (1-18:1, 2-16:1) [cytoplasm] ⇌ diglyceride (1-18:1, 2-16:1) [endoplasmic reticulum membrane]

51. diglyceride (1-16:0, 2-18:1) transport, cytoplasm-ER membrane (r_3558)
   diglyceride (1-16:0, 2-18:1) [cytoplasm] ⇌ diglyceride (1-16:0, 2-18:1) [endoplasmic reticulum membrane]

52. diglyceride (1-16:1, 2-18:1) transport, cytoplasm-ER membrane (r_3559)
   diglyceride (1-16:1, 2-18:1) [cytoplasm] ⇌ diglyceride (1-16:1, 2-18:1) [endoplasmic reticulum membrane]

53. diglyceride (1-18:0, 2-18:1) transport, cytoplasm-ER membrane (r_3560)
   diglyceride (1-18:0, 2-18:1) [cytoplasm] ⇌ diglyceride (1-18:0, 2-18:1) [endoplasmic reticulum membrane]

54. diglyceride (1-18:1, 2-18:1) transport, cytoplasm-ER membrane (r_3561)
   diglyceride (1-18:1, 2-18:1) [cytoplasm] ⇌ diglyceride (1-18:1, 2-18:1) [endoplasmic reticulum membrane]

55. 1-phosphatidyl-1D-myo-inositol (1-16:0, 2-16:1) transport, cytoplasm-ER membrane (r_3562)
   1-phosphatidyl-1D-myo-inositol (1-16:0, 2-16:1) [cytoplasm] ⇌ 1-phosphatidyl-1D-myo-inositol (1-16:0, 2-16:1) [endoplasmic reticulum membrane]

56. 1-phosphatidyl-1D-myo-inositol (1-16:1, 2-16:1) transport, cytoplasm-ER membrane (r_3563)
   1-phosphatidyl-1D-myo-inositol (1-16:1, 2-16:1) [cytoplasm] ⇌ 1-phosphatidyl-1D-myo-inositol (1-16:1, 2-16:1) [endoplasmic reticulum membrane]

57. 1-phosphatidyl-1D-myo-inositol (1-18:0, 2-16:1) transport, cytoplasm-ER membrane (r_3564)
   1-phosphatidyl-1D-myo-inositol (1-18:0, 2-16:1) [cytoplasm] ⇌ 1-phosphatidyl-1D-myo-inositol (1-18:0, 2-16:1) [endoplasmic reticulum membrane]

58. 1-phosphatidyl-1D-myo-inositol (1-18:1, 2-16:1) transport, cytoplasm-ER membrane (r_3565)
   1-phosphatidyl-1D-myo-inositol (1-18:1, 2-16:1) [cytoplasm] ⇌ 1-phosphatidyl-1D-myo-inositol (1-18:1, 2-16:1) [endoplasmic reticulum membrane]

59. 1-phosphatidyl-1D-myo-inositol (1-16:0, 2-18:1) transport, cytoplasm-ER membrane (r_3566)
   1-phosphatidyl-1D-myo-inositol (1-16:0, 2-18:1) [cytoplasm] ⇌ 1-phosphatidyl-1D-myo-inositol (1-16:0, 2-18:1) [endoplasmic reticulum membrane]

60. 1-phosphatidyl-1D-myo-inositol (1-16:1, 2-18:1) transport, cytoplasm-ER membrane (r_3567)
   1-phosphatidyl-1D-myo-inositol (1-16:1, 2-18:1) [cytoplasm] ⇌ 1-phosphatidyl-1D-myo-inositol (1-16:1, 2-18:1) [endoplasmic reticulum membrane]

61. 1-phosphatidyl-1D-myo-inositol (1-18:0, 2-18:1) transport, cytoplasm-ER membrane (r_3568)
   1-phosphatidyl-1D-myo-inositol (1-18:0, 2-18:1) [cytoplasm] ⇌ 1-phosphatidyl-1D-myo-inositol (1-18:0, 2-18:1) [endoplasmic reticulum membrane]

62. 1-phosphatidyl-1D-myo-inositol (1-18:1, 2-18:1) transport, cytoplasm-ER membrane (r_3569)
   1-phosphatidyl-1D-myo-inositol (1-18:1, 2-18:1) [cytoplasm] ⇌ 1-phosphatidyl-1D-myo-inositol (1-18:1, 2-18:1) [endoplasmic reticulum membrane]

63. sn-glycero-3-phosphocholine transport, ER membrane-cytoplasm (r_3570)
   sn-glycero-3-phosphocholine [endoplasmic reticulum membrane] ⇌ sn-glycero-3-phosphocholine [cytoplasm]
   MetaNetX MNXR99874

64. ergosterol ester transport, ER membrane-cytoplasm (r_3973)
   ergosterol ester backbone [endoplasmic reticulum membrane] ⇌ ergosterol ester backbone [cytoplasm]
   Note: pseudo-reaction part of the SLIMEr formalism (PR #112); units in mg/gDWh

65. phosphatidyl-L-serine transport, ER membrane-cytoplasm (r_3987)
   phosphatidyl-L-serine backbone [endoplasmic reticulum membrane] ⇌ phosphatidyl-L-serine backbone [cytoplasm]
   MetaNetX MNXR103315
   Note: pseudo-reaction part of the SLIMEr formalism (PR #112); units in mg/gDWh

66. phosphatidylcholine transport, ER membrane-cytoplasm (r_3996)
   phosphatidylcholine backbone [endoplasmic reticulum membrane] ⇌ phosphatidylcholine backbone [cytoplasm]
   MetaNetX MNXR102406
   Note: pseudo-reaction part of the SLIMEr formalism (PR #112); units in mg/gDWh

67. phosphatidylethanolamine transport, ER membrane-cytoplasm (r_4005)
   phosphatidylethanolamine backbone [endoplasmic reticulum membrane] ⇌ phosphatidylethanolamine backbone [cytoplasm]
   MetaNetX MNXR102505
   Note: pseudo-reaction part of the SLIMEr formalism (PR #112); units in mg/gDWh

68. triglyceride transport, ER membrane-cytoplasm (r_4038)
   triglyceride backbone [endoplasmic reticulum membrane] ⇌ triglyceride backbone [cytoplasm]
   MetaNetX MNXR104713
   Note: pseudo-reaction part of the SLIMEr formalism (PR #112); units in mg/gDWh

69. phosphatidate transport (r_4057)
   phosphatidate backbone [endoplasmic reticulum membrane] → phosphatidate backbone [cytoplasm]
   Note: pseudo-reaction part of the SLIMEr formalism (PR #112); units in mg/gDWh

70. diglyceride transport (r_4058)
   diglyceride backbone [endoplasmic reticulum membrane] → diglyceride backbone [cytoplasm]
   Note: pseudo-reaction part of the SLIMEr formalism (PR #112); units in mg/gDWh

71. sn-2-acyl-1-lysophosphatidylinositol transport (r_4059)
   sn-2-acyl-1-lysophosphatidylinositol backbone [endoplasmic reticulum membrane] → sn-2-acyl-1-lysophosphatidylinositol backbone [cytoplasm]
   Note: pseudo-reaction part of the SLIMEr formalism (PR #112); units in mg/gDWh

72. ATP transport (r_4624), EC 2.7.4.6
   ATP [cytoplasm] + ADP [endoplasmic reticulum membrane] ⇌ ADP [cytoplasm] + ATP [endoplasmic reticulum membrane]
   MetaNetX MNXR96123
   Note: added after Gapfilling (PR #185); rhea:34999; unknown transporter

Genes: AQY2, AQY1, GAP1